One subsystem of YT_bin_34_pep (JianfengLiu1/Biohydrogen_GEMs_iMeta), a genome-scale metabolic model of an organism or community that the file does not name: 5 reactions and 4 genes.
The model file names no subsystems; reactions are grouped by the subsystem or pathway that their identifiers have in BiGG, VMH, KEGG or MetaCyc, so a group may be only a fragment of its pathway.

- L-Glutamine + H2O → L-Glutamate + Ammonium in the cytosol. Glutaminase (EC 1.4.1.13, 1.4.7.1, 3.5.1.2, 3.5.1.38, 4.3.3.6, 6.3.4.2, 6.3.5.2, 6.3.5.4, 6.3.5.5), encoded by YT_bin_34_GM000193 or YT_bin_34_GM001995.
- L-Glutamate + H+ → 4-Aminobutanoate + CO2 in the cytosol. Glutamate Decarboxylase (EC 4.1.1.15), encoded by YT_bin_34_GM001105.
- L-Glutamate + H2O + NADP+ ⇌ 2-Oxoglutarate + H+ + NADPH + Ammonium in the cytosol. Glutamate dehydrogenase (NADP) (EC 1.4.1.13, 1.4.1.3, 1.4.1.4), encoded by YT_bin_34_GM002066.
- 2-Oxoglutarate + L-Glutamine + H+ + NADH → 2 L-Glutamate + NAD+ in the cytosol. Glutamate synthase  NADH2 (EC 1.4.1.14), encoded by YT_bin_34_GM000193.
- 2-Oxoglutarate + L-Glutamine + H+ + NADPH → 2 L-Glutamate + NADP+ in the cytosol. Glutamate synthase (NADPH) (EC 1.4.1.13), encoded by YT_bin_34_GM000193.

Genes: YT_bin_34_GM001105, YT_bin_34_GM002066, YT_bin_34_GM000193, YT_bin_34_GM001995

Subsystem: Glutamate metabolism